One subsystem of Generated by homology with MetaCyc database (JunGeng/Microbiota-D3), a genome-scale metabolic model of Limosilactobacillus fermentum IFO 3956: 3 reactions and 1 gene.

reaction | equation | compartment | EC | gene rule | PMID
(7Z)-3-oxo-hexadec-7-enoyl-[acp] reductase | 7Z-3-oxo-hexadec-7-enoyl-ACPs + NADPH + H+ → 3R-7Z-3-hydroxy-hexadec-7-enoyl-ACPs + NADP+ | system | 1.1.1.100 | FA028_RS09545 [WP_003682544.1] | -
(9Z)-3-oxo-octadec-9-enoyl-[acp] reductase | 9Z-3-oxo-octadec-9-enoyl-ACPs + NADPH + H+ → 3R-9Z-3-hydroxy-octadec-9-enoyl-ACPs + NADP+ | system | 1.1.1.100 | FA028_RS09545 [WP_003682544.1] | -
(5Z)-3-oxo-tetradec-5-enoyl-[acyl-carrier-protein] reductase | 5Z-3-oxo-tetradec-5-enoyl-ACPs + NADPH + H+ → 3R-5Z-3-hydroxy-tetradec-5-enoyl-ACPs + NADP+ | system | 1.1.1.100 | FA028_RS09545 [WP_003682544.1] | -

Subsystem: oleate biosynthesis IV (anaerobic)